# ABC transporters - Campylobacter jejuni subsp. jejuni 35925B2
KEGG pathway cjq02010
Organism: Campylobacter jejuni subsp. jejuni 35925B2 (Prokaryotes > Bacteria > Campylobacterota > Campylobacter)
The steps and any description are KEGG's general ones. This genome's genes are matched to them by orthology.
Class: Environmental Information Processing > Membrane transport

## Interactions and regulation (reference wiring, genes placed by orthology)
- Orthophosphate is linked to the complex of pstB + pstA + pstC + pstS (relation type not given).
- Tungstate is linked to the complex of cysA_3 + UC78_1466 [tupB] + UC78_1467 [tupA] (relation type not given).
- Capsular polysaccharide is linked to the complex of kpsM + kpsT + UC78_1379 [kpsE] (relation type not given).
- L-Aspartate/L-Glutamate/L-Glutamine is linked to the complex of peb1A + gltK/glnM_1 + glnQ_3 (relation type not given).
- Fe3+ is linked to the complex of cysA_1 + UC78_0174 [afuB] + futA1 (relation type not given).
- Molybdate is linked to the complex of cysA_2 + cysT + modA (relation type not given).
- L-Arginine/L-Lysine/L-Histidine is linked to the complex of artP + artQ + glnQ_2 (relation type not given).
- Lipopolysaccharide is linked to the complex of lptB_1 + UC78_0302 [lptG] + UC78_0786 [lptF] (relation type not given).
- L-Valine/L-Leucine/L-Isoleucine is linked to the complex of livF + lptB_2 + UC78_0973 [livM] + livH + UC78_0975 [livK]/UC78_0976 [livK] (relation type not given).
- D-Methionine is linked to the complex of metN_1 + metP + metQ_1 group (metQ_1, nlpA, metQ_2, UC78_1151 [metQ]) (relation type not given).
- Phospholipid is linked to the complex of UC78_1581 [mlaF] + mlaE + UC78_1319 [mlaC] + UC78_1582 [mlaD] (relation type not given).
- Zinc cation is linked to the complex of UC78_0144 [znuC] + mntB + znuA (relation type not given).

## Genes
- UC78_1467: PBP superfamily domain protein [K05772]
- UC78_1466: sulfate/thiosulfate transporter subunit [K05773]
- cysA_3 (UC78_1465): Sulfate/thiosulfate import ATP-binding protein CysA [K06857; EC 7.3.2.6]
- modA (UC78_0292): Molybdate-binding periplasmic protein precursor [K02020]
- cysT (UC78_0290): Sulfate transport system permease protein CysT [K02018]
- cysA_2 (UC78_0289): Sulfate/thiosulfate import ATP-binding protein CysA [K02017; EC 7.3.2.5]
- futA1 (UC78_0175): Iron uptake protein A1 precursor [K02012]
- UC78_0174: molybdate ABC transporter permease protein [K02011]
- cysA_1 (UC78_0173): Sulfate/thiosulfate import ATP-binding protein CysA [K02010; EC 7.2.2.7]
- UC78_1319: Toluene tolerance, Ttg2 [K07323]
- UC78_1582: mce related protein [K02067]
- mlaE (UC78_1580): putative phospholipid ABC transporter permease protein MlaE [K02066]
- UC78_1581: putative ABC transporter ATP-binding protein [K02065]
- pstS (UC78_0597): Phosphate-binding protein PstS precursor [K02040]
- pstC (UC78_0598): Phosphate transport system permease protein PstC [K02037]
- pstA (UC78_0599): Phosphate transport system permease protein PstA [K02038]
- pstB (UC78_0600): Phosphate import ATP-binding protein PstB [K02036; EC 7.3.2.1]
- peb1A (UC78_0875): Major cell-binding factor precursor [K10039]
- gltK (UC78_0873): Glutamate/aspartate transport system permease protein GltK [K10040]
- glnM_1 (UC78_0874): putative glutamine ABC transporter permease protein GlnM [K10040]
- glnQ_3 (UC78_0876): Glutamine transport ATP-binding protein GlnQ [K10041; EC 7.4.2.1]
- artP (UC78_0710): Arginine-binding extracellular protein ArtP precursor [K23059]
- artQ (UC78_0856): Arginine transport system permease protein ArtQ [K17077]
- glnQ_2 (UC78_0857): Glutamine transport ATP-binding protein GlnQ [K23060; EC 7.4.2.1]
- UC78_0975: hypothetical protein [K01999]
- UC78_0976: hypothetical protein [K01999]
- livH (UC78_0974): High-affinity branched-chain amino acid transport system permease protein LivH [K01997]
- UC78_0973: leucine/isoleucine/valine transporter permease subunit [K01998]
- lptB_2 (UC78_0972): Lipopolysaccharide export system ATP-binding protein LptB [K01995]
- livF (UC78_0971): High-affinity branched-chain amino acid transport ATP-binding protein LivF [K01996]
- metQ_1 (UC78_0733): Methionine-binding lipoprotein MetQ precursor [K02073]
- nlpA (UC78_0734): Lipoprotein 28 precursor [K02073]
- metQ_2 (UC78_0735): D-methionine-binding lipoprotein MetQ precursor [K02073]
- UC78_1151: Membrane lipoprotein TpN32 precursor [K02073]
- metP (UC78_0736): Methionine import system permease protein MetP [K02072]
- metN_1 (UC78_0737): Methionine import ATP-binding protein MetN [K02071]
- znuA (UC78_0145): High-affinity zinc uptake system protein ZnuA precursor [K09815]
- mntB (UC78_0143): Manganese transport system membrane protein MntB [K09816]
- UC78_0144: putative ABC transporter ATP-binding protein [K09817; EC 7.2.2.20]
- UC78_1379: hypothetical protein [K10107]
- kpsM (UC78_1381): Polysialic acid transport protein KpsM [K09688]
- kpsT (UC78_1380): Polysialic acid transport ATP-binding protein KpsT [K09689; EC 7.6.2.12]
- UC78_0786: putative permease YjgP/YjgQ family protein [K07091]
- UC78_0302: putative permease YjgP/YjgQ family protein [K11720]
- lptB_1 (UC78_0647): Lipopolysaccharide export system ATP-binding protein LptB [K06861; EC 7.5.2.5]
- UC78_1227: hypothetical protein [K09811]
- metN_2 (UC78_1228): Methionine import ATP-binding protein MetN [K09812]
- msbA (UC78_0766): Lipid A export ATP-binding/permease protein MsbA [K11085; EC 7.5.2.6]
- macB (UC78_0591): Macrolide export ATP-binding/permease protein MacB [K05685; EC 7.6.2.-]
- yojI (UC78_1519): ABC transporter ATP-binding protein YojI [K06159]
